Butirosin and neomycin biosynthesis in Bacillus tusciae (strain DSM 2912 / NBRC 15312 / T2)
Subsystem of Path2Models BMID000000140889, a genome-scale metabolic model of Bacillus tusciae (strain DSM 2912 / NBRC 15312 / T2). It holds 3 reactions and 2 genes.
The model assigns no subsystems; reactions are grouped by the KEGG pathway of their KEGG reaction, so a group may be only a fragment of its pathway. Arrows are two-way because the pipeline did not curate directions.

- H(+) + beta-D-glucose 6-phosphate(2-) + ADP <=> ATP + D-glucopyranose in the intracellular. ATP:D-glucose 6-phosphotransferase (EC 2.7.1.1, 2.7.1.2), encoded by Btus_2420.
- 2 H(+) + flavin mononucleotide + NADPH <=> FMNH2 + NADP(+) in the intracellular. FMNH2:NADP+ oxidoreductase (EC 1.5.1.-, 1.5.1.29, 1.5.1.38, 1.5.1.39), encoded by Btus_3063.
- 2 H(+) + NADH(2-) + flavin mononucleotide <=> FMNH2 + NAD(+) in the intracellular. FMNH2:NAD+ oxidoreductase (EC 1.5.1.-, 1.5.1.29, 1.5.1.39, 1.5.1.41, 1.5.1.42), encoded by Btus_3063.